# Glycerolipid metabolism - Neorhizobium sp. NCHU2750
KEGG pathway nen00561
Organism: Neorhizobium sp. NCHU2750 (Prokaryotes > Bacteria > Alphaproteobacteria > Neorhizobium)
Projected from a reference pathway through KEGG orthologs, so not all of it need apply to this organism.
Class: Metabolism > Lipid metabolism

[Reactions]
  1-Acyl-sn-glycerol 3-phosphate => Phosphatidate. Phosphatidate + CoA <=> 1-Acyl-sn-glycerol 3-phosphate + Acyl-CoA (R02241, EC 2.3.1.51). Catalysed by 1-acyl-sn-glycerol-3-phosphate acyltransferase: plsC (NCHU2750_33490).
  UDP-glucose => UDP-6-sulfoquinovose. UDP-glucose + Sulfite <=> UDP-6-sulfoquinovose + H2O (R05775, EC 3.13.1.1). Catalysed by UDP-sulfoquinovose synthase: NCHU2750_26830.
  Glycerol => sn-Glycerol 3-phosphate. ATP + Glycerol <=> ADP + sn-Glycerol 3-phosphate (R00847, EC 2.7.1.30). Catalysed by glycerol kinase: glpK (NCHU2750_32520), glpK (NCHU2750_24530).
  Acyl phosphate + sn-Glycerol 3-phosphate => 1-Acyl-sn-glycerol 3-phosphate. Acyl phosphate + sn-Glycerol 3-phosphate <=> 1-Acyl-sn-glycerol 3-phosphate + Orthophosphate (R12241, EC 2.3.1.275). Catalysed by acyl phosphate:glycerol-3-phosphate acyltransferase: plsY (NCHU2750_13160).
  1,2-Diacyl-sn-glycerol => Phosphatidate. ATP + 1,2-Diacyl-sn-glycerol <=> ADP + Phosphatidate (R02240, EC 2.7.1.107). Catalysed by diacylglycerol kinase (ATP): dgkA (NCHU2750_41840), dgkA (NCHU2750_16820).
  1,2-Diacyl-sn-glycerol => 1,2-Diacyl-3-alpha-D-glucosyl-sn-glycerol. UDP-glucose + 1,2-Diacyl-sn-glycerol <=> UDP + 1,2-Diacyl-3-alpha-D-glucosyl-sn-glycerol (R10850, EC 2.4.1.337). Catalysed by 1,2-diacylglycerol 3-alpha-glucosyltransferase/glucuronosyltransferase: NCHU2750_24310.
  Glycerol <=> Glycerone. Glycerol + NAD+ <=> Glycerone + NADH + H+ (R01034, EC 1.1.1.6). Catalysed by glycerol dehydrogenase: gldA (NCHU2750_14170).
  Glycerone => Glycerone phosphate. Phosphoenolpyruvate + Glycerone <=> Pyruvate + Glycerone phosphate (R01012, EC 2.7.1.121). Catalysed by phosphoenolpyruvate---glycerone phosphotransferase subunit DhaK: dhaK (NCHU2750_12640); phosphoenolpyruvate---glycerone phosphotransferase subunit DhaL: dhaL (NCHU2750_12650).
  D-Glyceraldehyde <=> D-Glycerate. D-Glyceraldehyde + NAD+ + H2O <=> D-Glycerate + NADH + H+ (R01752, EC 1.2.1.3). Catalysed by aldehyde dehydrogenase (NAD+): NCHU2750_41300, NCHU2750_26360.
  D-Glycerate => 2-Phospho-D-glycerate. D-Glycerate + ATP <=> 2-Phospho-D-glycerate + ADP (R08572, EC 2.7.1.165). Catalysed by glycerate 2-kinase: ttuD (NCHU2750_44980).
  Glycerol <=> D-Glyceraldehyde. Glycerol + NADP+ <=> D-Glyceraldehyde + NADPH + H+ (R01041, EC 1.1.1.2). Catalysed by alcohol dehydrogenase (NADP+): adhC (NCHU2750_18330).
  Acyl-[acyl-carrier protein] => Acyl phosphate. Acyl-[acyl-carrier protein] + Orthophosphate <=> Acyl phosphate + Acyl-carrier protein (R12240, EC 2.3.1.274). Catalysed by phosphate acyltransferase: plsX (NCHU2750_11090).
